A KEGG organism pathway
Organism: Cyanobacterium sp. DS4 (Prokaryotes > Bacteria > Cyanobacteriota > Cyanobacterium)
The steps and any description are KEGG's general ones. This genome's genes are matched to them by orthology.
Only part of this genome's gene assignments is listed here.

Reaction sequence 1
Step 1: Pimeloyl-[acyl-carrier protein] => 8-Amino-7-oxononanoate. Pimeloyl-[acyl-carrier protein] + L-Alanine <=> 8-Amino-7-oxononanoate + Acyl-carrier protein + CO2 (R10124, EC 2.3.1.47). Catalysed by 8-amino-7-oxononanoate synthase: bioF (Dongsha4_11385).
Step 2: New starting compound: Pimeloyl-CoA => 8-Amino-7-oxononanoate. Pimeloyl-CoA + L-Alanine <=> 8-Amino-7-oxononanoate + CoA + CO2 (R03210, EC 2.3.1.47). Catalysed by 8-amino-7-oxononanoate synthase: bioF.
Step 3: 8-Amino-7-oxononanoate => 7,8-Diaminononanoate. S-Adenosyl-L-methionine + 8-Amino-7-oxononanoate <=> S-Adenosyl-4-methylthio-2-oxobutanoate + 7,8-Diaminononanoate (R03231, EC 2.6.1.62). Catalysed by adenosylmethionine---8-amino-7-oxononanoate aminotransferase: bioA (Dongsha4_06455).
Step 4: 7,8-Diaminononanoate => Dethiobiotin. ATP + 7,8-Diaminononanoate + CO2 <=> ADP + Orthophosphate + Dethiobiotin (R03182, EC 6.3.3.3). Catalysed by dethiobiotin synthetase: bioD (Dongsha4_09020).
Step 5: Dethiobiotin => Biotin. Dethiobiotin + Sulfur donor + 2 S-Adenosyl-L-methionine + 2 e- + 2 H+ <=> Biotin + 2 L-Methionine + 2 5'-Deoxyadenosine (R01078, EC 2.8.1.6). Catalysed by biotin synthase: bioB (Dongsha4_13180).

Further reactions
* 3-Hydroxyglutaryl-[acp] methyl ester => Enoylglutaryl-[acp] methyl ester. 3-Hydroxyglutaryl-[acp] methyl ester <=> Enoylglutaryl-[acp] methyl ester + H2O (R10117, EC 4.2.1.59). Catalysed by 3-hydroxyacyl-[acyl-carrier-protein] dehydratase: fabZ (Dongsha4_17135).
* Enoylglutaryl-[acp] methyl ester => Glutaryl-[acp] methyl ester. Enoylglutaryl-[acp] methyl ester + NADPH + H+ <=> Glutaryl-[acp] methyl ester + NADP+ (R10118, EC 1.3.1.10). Catalysed by enoyl-[acyl-carrier protein] reductase I: fabI (Dongsha4_13010).
* 3-Hydroxypimeloyl-[acp] methyl ester => Enoylpimeloyl-[acp] methyl ester. 3-Hydroxypimeloyl-[acp] methyl ester <=> Enoylpimeloyl-[acp] methyl ester + H2O (R10121, EC 4.2.1.59). Catalysed by 3-hydroxyacyl-[acyl-carrier-protein] dehydratase: fabZ.
* Enoylpimeloyl-[acp] methyl ester => Pimeloyl-[acyl-carrier protein] methyl ester. Enoylpimeloyl-[acp] methyl ester + NADPH + H+ <=> Pimeloyl-[acyl-carrier protein] methyl ester + NADP+ (R10122, EC 1.3.1.10). Catalysed by enoyl-[acyl-carrier protein] reductase I: fabI.
* 8-Amino-7-(carboxyamino)nonanoate => Dethiobiotin. 8-Amino-7-(carboxyamino)nonanoate + ATP <=> Dethiobiotin + ADP + Orthophosphate (R12934, EC 6.3.3.3). Catalysed by dethiobiotin synthetase: bioD.

Name of this pathway: Biotin metabolism - Cyanobacterium sp. DS4
KEGG pathway cyd00780
Class: Metabolism > Metabolism of cofactors and vitamins

Modules complete in this genome
* Biotin biosynthesis, pimeloyl-ACP/CoA => biotin (M00123)
